One subsystem of 180_genome (pavan-kumar-s/community_modelling), a genome-scale metabolic model of an organism or community that the file does not name: 7 reactions and 5 genes.

reaction | equation | compartment | EC | gene rule | PMID
L-Cysteine hydrogen-sulfide-lyase (deaminating; pyruvate-forming) | H2O + L-Cysteine => H+ + Pyruvate + NH3 + H2S | cytosol | 4.4.1.13, 4.4.1.6, 4.4.1.8 | NODE_1_2252396_2253610 or NODE_1_9166_10353 or NODE_1_1907103_1905946 or NODE_1_1075477_1076745 or NODE_1_5647_4466 | -
L-Cystine L-Cysteine-lyase (deaminating) | H2O + L-Cystine <=> Pyruvate + NH3 + Thiocysteine | cytosol | 4.4.1.13, 4.4.1.6, 4.4.1.8 | NODE_1_2252396_2253610 or NODE_1_9166_10353 or NODE_1_1907103_1905946 or NODE_1_1075477_1076745 or NODE_1_5647_4466 | -
Cystathionine L-homocysteine-lyase (deaminating) | H2O + Cystathionine => Pyruvate + NH3 + Homocysteine | cytosol | 4.4.1.13, 4.4.1.6, 4.4.1.8 | NODE_1_2252396_2253610 or NODE_1_9166_10353 or NODE_1_1907103_1905946 or NODE_1_1075477_1076745 or NODE_1_5647_4466 | -
Selenocystathionine L-homocysteine-lyase (deaminating) | H2O + Selenocystathionine => Pyruvate + NH3 + Selenohomocysteine | cytosol | 4.4.1.13, 4.4.1.6, 4.4.1.8 | NODE_1_2252396_2253610 or NODE_1_9166_10353 or NODE_1_1907103_1905946 or NODE_1_1075477_1076745 or NODE_1_5647_4466 | -
S-Alkyl-L-cysteine alkylthiol-lyase (deaminating) | H2O + H+ + S-Alkyl-L-cysteine => Pyruvate + NH3 + Alkyl thiol | cytosol | 4.4.1.13, 4.4.1.6, 4.4.1.8 | NODE_1_2252396_2253610 or NODE_1_9166_10353 or NODE_1_1907103_1905946 or NODE_1_1075477_1076745 or NODE_1_5647_4466 | -
RS-CH2-CH(NH3+)COO- thiol-lyase (deaminating) | H2O + H+ + S-Aryl-L-cysteine => Pyruvate + NH3 + RSH | cytosol | 4.4.1.13, 4.4.1.6, 4.4.1.8 | NODE_1_2252396_2253610 or NODE_1_9166_10353 or NODE_1_1907103_1905946 or NODE_1_1075477_1076745 or NODE_1_5647_4466 | -
L-cystathionine L-homocysteine-lyase (deaminating; pyruvate-forming) | H2O + (2R)-2-azaniumyl-4-{[(2R)-2-azaniumyl-2-carboxylatoethyl]sulfanyl}butanoate => Pyruvate + NH3 + Homocysteine | cytosol | 4.4.1.13, 4.4.1.6, 4.4.1.8 | NODE_1_2252396_2253610 or NODE_1_9166_10353 or NODE_1_1907103_1905946 or NODE_1_1075477_1076745 or NODE_1_5647_4466 | -

Genes: NODE_1_2252396_2253610, NODE_1_9166_10353, NODE_1_1907103_1905946, NODE_1_1075477_1076745, NODE_1_5647_4466

Subsystem: glucosinolate biosynthesis from phenylalanine